A KEGG organism pathway
Organism: Ponticoccus alexandrii (Prokaryotes > Bacteria > Alphaproteobacteria > Ponticoccus)
The steps and any description are KEGG's general ones. This genome's genes are matched to them by orthology.

## Reaction sequence 1
Step 1: ADP => dADP. dADP + Thioredoxin disulfide + H2O <=> Thioredoxin + ADP (R02017, EC 1.17.4.1). Catalysed by ribonucleoside-diphosphate reductase alpha chain: GQA70_09310, GQA70_15120, nrdE (GQA70_21570); ribonucleoside-diphosphate reductase beta chain: nrdF (GQA70_21565).
Step 2: dADP <=> dATP. ATP + dADP <=> ADP + dATP (R01137, EC 2.7.4.6). Catalysed by nucleoside-diphosphate kinase: GQA70_08020.
Step 3: New starting compound: GDP => dGDP. dGDP + Thioredoxin disulfide + H2O <=> GDP + Thioredoxin (R02019, EC 1.17.4.1). Catalysed by ribonucleoside-diphosphate reductase alpha chain: GQA70_09310, GQA70_15120, nrdE; ribonucleoside-diphosphate reductase beta chain: nrdF.
Step 4: dGDP <=> dGTP. ATP + dGDP <=> ADP + dGTP (R01857, EC 2.7.4.6). Catalysed by nucleoside-diphosphate kinase: GQA70_08020.
Step 5: New starting compound: CDP => dCDP. dCDP + Thioredoxin disulfide + H2O <=> Thioredoxin + CDP (R02024, EC 1.17.4.1). Catalysed by ribonucleoside-diphosphate reductase alpha chain: GQA70_09310, GQA70_15120, nrdE; ribonucleoside-diphosphate reductase beta chain: nrdF.
Step 6: dCDP <=> dCTP. ATP + dCDP <=> ADP + dCTP (R02326, EC 2.7.4.6). Catalysed by nucleoside-diphosphate kinase: GQA70_08020.
Step 7: New starting compound: UDP <=> dUDP. dUDP + Thioredoxin disulfide + H2O <=> Thioredoxin + UDP (R02018, EC 1.17.4.1). Catalysed by ribonucleoside-diphosphate reductase alpha chain: GQA70_09310, GQA70_15120, nrdE; ribonucleoside-diphosphate reductase beta chain: nrdF.
Step 8: dUDP <=> dUTP. ATP + dUDP <=> ADP + dUTP (R02331, EC 2.7.4.6). Catalysed by nucleoside-diphosphate kinase: GQA70_08020.

## Reaction sequence 2
Step 1: UDP <=> dUDP. Reaction R02018 (GQA70_09310, GQA70_15120, nrdE, nrdF), as in step 7 of reaction sequence 1.
Step 2: dUDP <=> dUTP. Reaction R02331 (GQA70_08020), as in step 8 of reaction sequence 1.
Step 3: dUTP => dUMP. dUTP + H2O <=> dUMP + Diphosphate (R02100, EC 3.6.1.23). Catalysed by dUTP diphosphatase: GQA70_16240.
Step 4: dUMP => dTMP. dUMP + 5,10-Methylenetetrahydrofolate <=> Dihydrofolate + dTMP (R02101, EC 2.1.1.45). Catalysed by thymidylate synthase: GQA70_16220.
Step 5: dTMP => dTDP. ATP + dTMP <=> ADP + dTDP (R02094, EC 2.7.4.9). Catalysed by dTMP kinase: tmk (GQA70_06490).
Step 6: dTDP <=> dTTP. ATP + dTDP <=> ADP + dTTP (R02093, EC 2.7.4.6). Catalysed by nucleoside-diphosphate kinase: GQA70_08020.

## Reaction sequence 3
Step 1: IMP => Xanthosine 5'-phosphate. IMP + NAD+ + H2O <=> Xanthosine 5'-phosphate + NADH + H+ (R01130, EC 1.1.1.205). Catalysed by IMP dehydrogenase: guaB (GQA70_07775).
Step 2: Xanthosine 5'-phosphate => GMP. ATP + Xanthosine 5'-phosphate + Ammonia <=> AMP + Diphosphate + GMP (R01230, EC 6.3.5.2). Catalysed by GMP synthase (glutamine-hydrolysing): guaA (GQA70_10855), GQA70_12150, GQA70_13490. Alternatively: ATP + Xanthosine 5'-phosphate + L-Glutamine + H2O <=> AMP + Diphosphate + GMP + L-Glutamate (R01231, EC 6.3.5.2). Catalysed by GMP synthase (glutamine-hydrolysing): guaA, GQA70_12150, GQA70_13490.
Step 3: GMP <=> GDP. ATP + GMP <=> ADP + GDP (R00332, EC 2.7.4.8). Catalysed by guanylate kinase: GQA70_09510.
Step 4: GDP <=> GTP. ATP + GDP <=> ADP + GTP (R00330, EC 2.7.4.6). Catalysed by nucleoside-diphosphate kinase: GQA70_08020.

## Reaction sequence 4
Step 1: UMP <=> UDP. ATP + UMP <=> ADP + UDP (R00158, EC 2.7.4.22). Catalysed by uridylate kinase: GQA70_10015.
Step 2: UDP <=> UTP. ATP + UDP <=> ADP + UTP (R00156, EC 2.7.4.6). Catalysed by nucleoside-diphosphate kinase: GQA70_08020.
Step 3: UTP => CTP. ATP + UTP + Ammonia <=> ADP + Orthophosphate + CTP (R00571, EC 6.3.4.2). Catalysed by CTP synthase: GQA70_12895. Alternatively: ATP + UTP + L-Glutamine + H2O <=> ADP + Orthophosphate + CTP + L-Glutamate (R00573, EC 6.3.4.2). Catalysed by CTP synthase: GQA70_12895.
Step 4: CTP <=> CDP. ATP + CDP <=> ADP + CTP (R00570, EC 2.7.4.6). Catalysed by nucleoside-diphosphate kinase: GQA70_08020.

## Reaction sequence 5 (genes listed for only part of it)
Step 1: AMP => IMP. Reaction R00181. No gene is listed for this step.
Step 2: IMP => Inosine. IMP + H2O <=> Inosine + Orthophosphate (R01126, EC 3.1.3.5). Catalysed by 5'/3'-nucleotidase: surE (GQA70_10620); 5'-nucleotidase / UDP-sugar diphosphatase: GQA70_17200.
Step 3: From the substrate of step 1: AMP => Adenosine. AMP + H2O <=> Adenosine + Orthophosphate (R00183, EC 3.1.3.5). Catalysed by 5'/3'-nucleotidase: surE; 5'-nucleotidase / UDP-sugar diphosphatase: GQA70_17200.
Step 4: Adenosine => Inosine. Adenosine + H2O <=> Inosine + Ammonia (R01560, EC 3.5.4.4). Catalysed by adenosine deaminase: GQA70_02445; purine-nucleoside/S-methyl-5'-thioadenosine phosphorylase / adenosine deaminase: pgeF (GQA70_01935).
Step 5: Inosine <=> Hypoxanthine. Inosine + Orthophosphate <=> Hypoxanthine + alpha-D-Ribose 1-phosphate (R01863, EC 2.4.2.1). Catalysed by purine-nucleoside phosphorylase: GQA70_22105; purine-nucleoside phosphorylase: deoD (GQA70_04885); purine-nucleoside/S-methyl-5'-thioadenosine phosphorylase / adenosine deaminase: pgeF.
Step 6: Hypoxanthine => Xanthine. Hypoxanthine + NAD+ + H2O <=> Xanthine + NADH + H+ (R01768, EC 1.17.1.4). Catalysed by xanthine dehydrogenase molybdenum-binding subunit: GQA70_22235; xanthine dehydrogenase small subunit: xdhA (GQA70_00160), xdhA (GQA70_15195); xanthine dehydrogenase large subunit: xdhB (GQA70_00155), GQA70_15200.
Step 7: Xanthine => Urate. Xanthine + NAD+ + H2O <=> Urate + NADH + H+ (R02103, EC 1.17.1.4). Catalysed by xanthine dehydrogenase molybdenum-binding subunit: GQA70_22235; xanthine dehydrogenase small subunit: xdhA; xanthine dehydrogenase large subunit: xdhB, GQA70_15200.

## Reaction sequence 6
Step 1: IMP => N6-(1,2-Dicarboxyethyl)-AMP. GTP + IMP + L-Aspartate <=> GDP + Orthophosphate + N6-(1,2-Dicarboxyethyl)-AMP (R01135, EC 6.3.4.4). Catalysed by adenylosuccinate synthase: GQA70_18380.
Step 2: N6-(1,2-Dicarboxyethyl)-AMP => AMP. N6-(1,2-Dicarboxyethyl)-AMP <=> Fumarate + AMP (R01083, EC 4.3.2.2). Catalysed by adenylosuccinate lyase: GQA70_12525.
Step 3: AMP <=> ADP. ATP + AMP <=> 2 ADP (R00127, EC 2.7.4.3). Catalysed by adenylate kinase: GQA70_07110, GQA70_16885.
Step 4: ADP <=> ATP. ATP + NDP <=> ADP + Nucleoside triphosphate (R00331, EC 2.7.4.6). Catalysed by nucleoside-diphosphate kinase: GQA70_08020.

## Reaction sequence 7
Step 1: GMP => Guanosine. GMP + H2O <=> Guanosine + Orthophosphate (R01227, EC 3.1.3.5). Catalysed by 5'/3'-nucleotidase: surE; 5'-nucleotidase / UDP-sugar diphosphatase: GQA70_17200.
Step 2: Guanosine <=> Guanine. Guanosine + Orthophosphate <=> Guanine + alpha-D-Ribose 1-phosphate (R02147, EC 2.4.2.1). Catalysed by purine-nucleoside phosphorylase: GQA70_22105; purine-nucleoside phosphorylase: deoD; purine-nucleoside/S-methyl-5'-thioadenosine phosphorylase / adenosine deaminase: pgeF.
Step 3: Guanine => Xanthine. Guanine + H2O <=> Xanthine + Ammonia (R01676, EC 3.5.4.3). Catalysed by guanine deaminase: guaD (GQA70_00140), guaD (GQA70_13010).
Step 4: Xanthine => Urate. Reaction R02103 (GQA70_22235, xdhA, xdhB, GQA70_15200), as in step 7 of reaction sequence 5.

## Further reactions
- AMP => Adenine. AMP + H2O <=> Adenine + D-Ribose 5-phosphate (R00182, EC 3.2.2.4). Catalysed by AMP nucleosidase: GQA70_15795.
- Adenine <=> AMP. AMP + Diphosphate <=> Adenine + 5-Phospho-alpha-D-ribose 1-diphosphate (R00190, EC 2.4.2.7). Catalysed by adenine phosphoribosyltransferase: GQA70_04265.
- Adenine => Hypoxanthine. Adenine + H2O <=> Hypoxanthine + Ammonia (R01244, EC 3.5.4.2). Catalysed by adenine deaminase: ade (GQA70_04670).
- Hypoxanthine => IMP. IMP + Diphosphate <=> Hypoxanthine + 5-Phospho-alpha-D-ribose 1-diphosphate (R01132, EC 2.4.2.8). Catalysed by hypoxanthine phosphoribosyltransferase: hpt (GQA70_10790).
- dGTP => Deoxyguanosine. dGTP + H2O <=> Deoxyguanosine + Triphosphate (R01856, EC 3.1.5.1). Catalysed by dGTPase: GQA70_08870.
- dGMP => Deoxyguanosine. dGMP + H2O <=> Deoxyguanosine + Orthophosphate (R01968, EC 3.1.3.5, 3.1.3.89). Catalysed by 5'/3'-nucleotidase: surE; 5'-nucleotidase: GQA70_00535; 5'-nucleotidase / UDP-sugar diphosphatase: GQA70_17200.
- Deoxyguanosine <=> Guanine. Deoxyguanosine + Orthophosphate <=> Guanine + 2-Deoxy-D-ribose 1-phosphate (R01969, EC 2.4.2.1). Catalysed by purine-nucleoside phosphorylase: GQA70_22105; purine-nucleoside phosphorylase: deoD.
- Guanine => GMP. GMP + Diphosphate <=> Guanine + 5-Phospho-alpha-D-ribose 1-diphosphate (R01229, EC 2.4.2.22, 2.4.2.8). Catalysed by hypoxanthine phosphoribosyltransferase: hpt; xanthine phosphoribosyltransferase: GQA70_09265.
- dGMP <=> dGDP. ATP + dGMP <=> ADP + dGDP (R02090, EC 2.7.4.8). Catalysed by guanylate kinase: GQA70_09510.
- Cytosine => Uracil. Cytosine + H2O <=> Uracil + Ammonia (R00974, EC 3.5.4.1). Catalysed by cytosine/creatinine deaminase: GQA70_22260.
- Uracil => UMP. UMP + Diphosphate <=> Uracil + 5-Phospho-alpha-D-ribose 1-diphosphate (R00966, EC 2.4.2.9). Catalysed by uracil phosphoribosyltransferase: GQA70_02450.
- UMP => Uridine. UMP + H2O <=> Uridine + Orthophosphate (R00963, EC 3.1.3.5). Catalysed by 5'/3'-nucleotidase: surE; 5'-nucleotidase / UDP-sugar diphosphatase: GQA70_17200.
- CMP => Cytidine. CMP + H2O <=> Cytidine + Orthophosphate (R00511, EC 3.1.3.5). Catalysed by 5'/3'-nucleotidase: surE; 5'-nucleotidase / UDP-sugar diphosphatase: GQA70_17200.
- CMP <=> CDP. ATP + CMP <=> ADP + CDP (R00512, EC 2.7.4.25). Catalysed by CMP/dCMP kinase: GQA70_15995.
- Cytidine => Uridine. Cytidine + H2O <=> Uridine + Ammonia (R01878, EC 3.5.4.5). Catalysed by cytidine deaminase: GQA70_02430, GQA70_16435.
- dUMP => dUDP. ATP + dUMP <=> ADP + dUDP (R02098, EC 2.7.4.9). Catalysed by dTMP kinase: tmk.
- dUMP => Deoxyuridine. dUMP + H2O <=> Deoxyuridine + Orthophosphate (R02102, EC 3.1.3.5, 3.1.3.89). Catalysed by 5'/3'-nucleotidase: surE; 5'-nucleotidase: GQA70_00535; 5'-nucleotidase / UDP-sugar diphosphatase: GQA70_17200.
- Deoxyuridine => dUMP. ATP + Deoxyuridine <=> ADP + dUMP (R02099, EC 2.7.1.21). Catalysed by thymidine kinase: GQA70_01755.
- dCMP => Deoxycytidine. dCMP + H2O <=> Deoxycytidine + Orthophosphate (R01664, EC 3.1.3.5, 3.1.3.89). Catalysed by 5'/3'-nucleotidase: surE; 5'-nucleotidase: GQA70_00535; 5'-nucleotidase / UDP-sugar diphosphatase: GQA70_17200.
- dCMP <=> dCDP. ATP + dCMP <=> ADP + dCDP (R01665, EC 2.7.4.25). Catalysed by CMP/dCMP kinase: GQA70_15995.
- Deoxycytidine => Deoxyuridine. Deoxycytidine + H2O <=> Deoxyuridine + Ammonia (R02485, EC 3.5.4.5). Catalysed by cytidine deaminase: GQA70_02430, GQA70_16435.
- dCTP => dUTP. dCTP + H2O <=> dUTP + Ammonia (R02325, EC 3.5.4.13). Catalysed by dCTP deaminase: GQA70_08910.
- dTMP => Thymidine. dTMP + H2O <=> Thymidine + Orthophosphate (R01569, EC 3.1.3.5, 3.1.3.89). Catalysed by 5'/3'-nucleotidase: surE; 5'-nucleotidase: GQA70_00535; 5'-nucleotidase / UDP-sugar diphosphatase: GQA70_17200.
- Thymidine => dTMP. ATP + Thymidine <=> ADP + dTMP (R01567, EC 2.7.1.21). Catalysed by thymidine kinase: GQA70_01755.
- Thymidine <=> Thymine. Thymidine + Orthophosphate <=> Thymine + 2-Deoxy-D-ribose 1-phosphate (R01570, EC 2.4.2.4). Catalysed by thymidine phosphorylase: GQA70_02435.
- dTTP => dTMP. dTTP + H2O <=> dTMP + Diphosphate (R11323, EC 3.6.1.9, 3.6.1.-). Catalysed by nucleoside triphosphate diphosphatase: mazG (GQA70_07925); nucleoside triphosphate pyrophosphatase: maf (GQA70_05890), maf (GQA70_19380).
- Adenosine <=> Adenine. Adenosine + Orthophosphate <=> Adenine + alpha-D-Ribose 1-phosphate (R01561, EC 2.4.2.1). Catalysed by purine-nucleoside phosphorylase: GQA70_22105; purine-nucleoside phosphorylase: deoD; purine-nucleoside/S-methyl-5'-thioadenosine phosphorylase / adenosine deaminase: pgeF.
- Xanthine => Xanthosine 5'-phosphate. Xanthosine 5'-phosphate + Diphosphate <=> Xanthine + 5-Phospho-alpha-D-ribose 1-diphosphate (R02142, EC 2.4.2.22, 2.4.2.8). Catalysed by hypoxanthine phosphoribosyltransferase: hpt; xanthine phosphoribosyltransferase: GQA70_09265.
- Xanthosine 5'-phosphate => Xanthosine. Xanthosine 5'-phosphate + H2O <=> Xanthosine + Orthophosphate (R02719, EC 3.1.3.5). Catalysed by 5'/3'-nucleotidase: surE; 5'-nucleotidase / UDP-sugar diphosphatase: GQA70_17200.
- Xanthosine <=> Xanthine. Xanthosine + Orthophosphate <=> Xanthine + alpha-D-Ribose 1-phosphate (R02297, EC 2.4.2.1). Catalysed by purine-nucleoside phosphorylase: GQA70_22105; purine-nucleoside phosphorylase: deoD.
- ATP => AMP. ATP + H2O <=> AMP + Diphosphate (R00087, EC 3.6.1.9). Catalysed by nucleoside triphosphate diphosphatase: mazG.
- GTP => GMP. GTP + H2O <=> GMP + Diphosphate (R00426, EC 3.6.1.9). Catalysed by nucleoside triphosphate diphosphatase: mazG.
- UTP => UMP. UTP + H2O <=> UMP + Diphosphate (R00662, EC 3.6.1.9, 3.6.1.-). Catalysed by nucleoside triphosphate diphosphatase: mazG; nucleoside triphosphate pyrophosphatase: maf.
- CTP => CMP. CTP + H2O <=> CMP + Diphosphate (R00515, EC 3.6.1.9, 3.6.1.-). Catalysed by nucleoside triphosphate diphosphatase: mazG; nucleoside triphosphate pyrophosphatase: maf.
- XTP => Xanthosine 5'-phosphate. XTP + H2O <=> Xanthosine 5'-phosphate + Diphosphate (R02720, EC 3.6.1.66). Catalysed by XTP/dITP diphosphohydrolase: rdgB (GQA70_19340).
- dIDP <=> dITP. ATP + dIDP <=> ADP + dITP (R03530, EC 2.7.4.6). Catalysed by nucleoside-diphosphate kinase: GQA70_08020.
- dITP => 2'-Deoxyinosine 5'-phosphate. dITP + H2O <=> 2'-Deoxyinosine 5'-phosphate + Diphosphate (R03531, EC 3.6.1.66). Catalysed by XTP/dITP diphosphohydrolase: rdgB.
- 2'-Deoxyinosine 5'-phosphate => Deoxyinosine. 2'-Deoxyinosine 5'-phosphate + H2O <=> Deoxyinosine + Orthophosphate (R12958, EC 3.1.3.5, 3.1.3.89). Catalysed by 5'/3'-nucleotidase: surE; 5'-nucleotidase: GQA70_00535; 5'-nucleotidase / UDP-sugar diphosphatase: GQA70_17200.
- Deoxyinosine <=> Hypoxanthine. Deoxyinosine + Orthophosphate <=> Hypoxanthine + 2-Deoxy-D-ribose 1-phosphate (R02748, EC 2.4.2.1). Catalysed by purine-nucleoside phosphorylase: GQA70_22105; purine-nucleoside phosphorylase: deoD.
- IDP <=> ITP. ATP + IDP <=> ADP + ITP (R00722, EC 2.7.4.6). Catalysed by nucleoside-diphosphate kinase: GQA70_08020.
- dAMP <=> dADP. ATP + dAMP <=> ADP + dADP (R01547, EC 2.7.4.3). Catalysed by adenylate kinase: GQA70_07110, GQA70_16885.
- dAMP => Deoxyadenosine. dAMP + H2O <=> Deoxyadenosine + Orthophosphate (R02088, EC 3.1.3.5, 3.1.3.89). Catalysed by 5'/3'-nucleotidase: surE; 5'-nucleotidase: GQA70_00535; 5'-nucleotidase / UDP-sugar diphosphatase: GQA70_17200.
- Deoxyadenosine => Deoxyinosine. Deoxyadenosine + H2O <=> Deoxyinosine + Ammonia (R02556, EC 3.5.4.4). Catalysed by adenosine deaminase: GQA70_02445.
- Deoxyadenosine <=> Adenine. Deoxyadenosine + Orthophosphate <=> Adenine + 2-Deoxy-D-ribose 1-phosphate (R02557, EC 2.4.2.1). Catalysed by purine-nucleoside phosphorylase: GQA70_22105; purine-nucleoside phosphorylase: deoD.

This pathway is Nucleotide metabolism - Ponticoccus alexandrii.
KEGG pathway palx01232
Class: Pathway map

## Modules complete in this genome
- Adenine ribonucleotide biosynthesis, IMP => ADP,ATP (M00049)
- Guanine ribonucleotide biosynthesis, IMP => GDP,GTP (M00050)
- Pyrimidine ribonucleotide biosynthesis, UMP => UDP/UTP,CDP/CTP (M00052)
- Deoxyribonucleotide biosynthesis, ADP/GDP/CDP/UDP => dATP/dGTP/dCTP/dUTP (M00053)
- Pyrimidine deoxyribonucleotide biosynthesis, UDP => dTTP (M00938)
- Guanine ribonucleotide degradation, GMP => Urate (M00959)
- Adenine ribonucleotide degradation, AMP => Urate (M00958)
